EMBL GEMs Eubacterium saphenum ATCC 49989: Transport, Outer Membrane Porin
Organism: Eubacterium saphenum ATCC 49989
18 reactions.
The model file names no subsystems; reactions are grouped by the subsystem or pathway that their identifiers have in BiGG, VMH, KEGG or MetaCyc, so a group may be only a fragment of its pathway.

- Adenine [extracellular space] <-> Adenine [periplasm]. Adenine transport via diffusion (extracellular to periplasm), no gene assigned.
- Agmatine [extracellular space] <-> Agmatine [periplasm]. Agmatine transport via diffusion (extracellular to periplasm), no gene assigned.
- L-Arginine [extracellular space] <-> L-Arginine [periplasm]. L-arginine transport via diffusion (extracellular to periplasm), no gene assigned.
- Calcium [extracellular space] <-> Calcium [periplasm]. Calcium (Ca+2) transport via diffusion (extracellular to periplasm) (EC 3.6.3.8), no gene assigned.
- Cu2+ [extracellular space] <-> Cu2+ [periplasm]. Copper (Cu+2) transport via diffusion (extracellular to periplasm), no gene assigned.
- Decanoate (n-C10:0) [extracellular space] <-> Decanoate (n-C10:0) [periplasm]. Decanoate transport via diffusion (extracellular to periplasm), no gene assigned.
- Fe3+ [extracellular space] <-> Fe3+ [periplasm]. Iron (III) transport via diffusion (extracellular to periplasm), no gene assigned.
- Glycerophosphoglycerol [extracellular space] <-> Glycerophosphoglycerol [periplasm]. Glycerophoglycerol transport via diffusion (extracellular to periplasm), no gene assigned.
- H2O [extracellular space] <-> H2O [periplasm]. H2O transport via diffusion (extracellular to periplasm), spontaneous (no gene).
- Potassium [extracellular space] <-> Potassium [periplasm]. Potassium transport via diffusion (extracellular to periplasm), no gene assigned.
- Magnesium [extracellular space] <-> Magnesium [periplasm]. Magnesium (Mg+2) transport via diffusion (extracellular to periplasm), no gene assigned.
- Ammonium [extracellular space] <-> Ammonium [periplasm]. Ammonia transport via diffusion (extracellular to periplasm), spontaneous (no gene).
- Octanoate (n-C8:0) [extracellular space] <-> Octanoate (n-C8:0) [periplasm]. Octanoate transport via diffusion (extracellular to periplasm), no gene assigned.
- Phosphate [extracellular space] <-> Phosphate [periplasm]. Phosphate transport via diffusion (extracellular to periplasm), no gene assigned.
- (R)-Pantothenate [extracellular space] <-> (R)-Pantothenate [periplasm]. Pantothenate transport via diffusion (extracellular to periplasm), no gene assigned.
- Propionate (n-C3:0) [extracellular space] <-> Propionate (n-C3:0) [periplasm]. Propionate transport via diffusion, no gene assigned.
- Putrescine [extracellular space] <-> Putrescine [periplasm]. Putrescine transport via diffusion (extracellular to periplasm), no gene assigned.
- Uracil [extracellular space] <-> Uracil [periplasm]. Uracil transport via diffusion (extracellular to periplasm), no gene assigned.